One subsystem of Latilactobacillus_curvatus_ELA214061_testmultiplegenomes (TheMEMOLab/SalmonMicrobialGenomeAtlas_SMGA), a genome-scale metabolic model of Latilactobacillus curvatus: 21 reactions and 10 genes.

1. Carbamoyl-Phosphate Synthase (Glutamine-Hydrolysing), EC 6.3.5.5
   2 ATP + L-glutamine + H2O + Bicarbonate -> 2 ADP + Carbamoyl phosphate + L-glutamate + 2 H+ + phosphate  (cytosol)
   Genes: Latilactobacillus_curvatus_ELA214061__testmultiplegenomes.RAST.CDS.709 and Latilactobacillus_curvatus_ELA214061__testmultiplegenomes.RAST.CDS.710

2. aspartate carbamoyltransferase, EC 2.1.3.2
   L-aspartate + Carbamoyl phosphate -> N-Carbamoyl-L-aspartate + H+ + phosphate  (cytosol)
   Genes: Latilactobacillus_curvatus_ELA214061__testmultiplegenomes.RAST.CDS.712

3. Dihydroorotase, EC 3.5.2.3
   (S)-dihydroorotate + H2O <-> N-Carbamoyl-L-aspartate + H+  (cytosol)
   Genes: Latilactobacillus_curvatus_ELA214061__testmultiplegenomes.RAST.CDS.711

4. CTP Synthase (Glutamine), EC 6.3.4.2
   ATP + L-glutamine + H2O + UTP -> ADP + CTP + L-glutamate + 2 H+ + phosphate  (cytosol)
   Genes: Latilactobacillus_curvatus_ELA214061__testmultiplegenomes.RAST.CDS.470

5. dihydoorotic acid dehydrogenase NAD
   (S)-dihydroorotate + NAD+ <-> H+ + NADH + Orotate  (cytosol)
   Genes: Latilactobacillus_curvatus_ELA214061__testmultiplegenomes.RAST.CDS.708 or Latilactobacillus_curvatus_ELA214061__testmultiplegenomes.RAST.CDS.707

6. Orotidine-5-phosphate pyrophosphate phosphoribosyltransferase
   Orotate + 5-Phospho-alpha-D-ribose 1-diphosphate -> Orotidine 5-phosphate + Diphosphate  (cytosol)
   Genes: Latilactobacillus_curvatus_ELA214061__testmultiplegenomes.RAST.CDS.705

7. Orotidine-5-Phosphate Decarboxylase, EC 4.1.1.23
   H+ + Orotidine 5-phosphate -> CO2 + UMP  (cytosol)
   Genes: Latilactobacillus_curvatus_ELA214061__testmultiplegenomes.RAST.CDS.706

8. Uridine Kinase (ATP:Uridine), EC 2.7.1.213, 2.7.1.48
   ATP + Uridine -> ADP + H+ + UMP  (cytosol)
   Genes: Latilactobacillus_curvatus_ELA214061__testmultiplegenomes.RAST.CDS.537

9. cytidine kinase (dCTP:Cytidine)
   Cytidine + dCTP -> CMP + dCDP + H+  (cytosol)
   Genes: Latilactobacillus_curvatus_ELA214061__testmultiplegenomes.RAST.CDS.537

10. cytidine kinase (dUTP:Cytidine)
   Cytidine + dUTP -> CMP + dUDP + H+  (cytosol)
   Genes: Latilactobacillus_curvatus_ELA214061__testmultiplegenomes.RAST.CDS.537

11. cytidine kinase (dATP:Cytidine)
   Cytidine + dATP -> CMP + dADP + H+  (cytosol)
   Genes: Latilactobacillus_curvatus_ELA214061__testmultiplegenomes.RAST.CDS.537

12. cytidine kinase (dGTP:Cytidine)
   Cytidine + dGTP -> CMP + dGDP + H+  (cytosol)
   Genes: Latilactobacillus_curvatus_ELA214061__testmultiplegenomes.RAST.CDS.537

13. cytidine kinase (dTTP:Cytidine)
   Cytidine + dTTP -> CMP + dTDP + H+  (cytosol)
   Genes: Latilactobacillus_curvatus_ELA214061__testmultiplegenomes.RAST.CDS.537

14. uridine kinase (GTP:Uridine), EC 2.7.1.48
   GTP + Uridine -> GDP + H+ + UMP  (cytosol)
   Genes: Latilactobacillus_curvatus_ELA214061__testmultiplegenomes.RAST.CDS.537

15. uridine kinase (ITP:Uridine), EC 2.7.1.48
   ITP(3-) + Uridine -> H+ + IDP(3-) + UMP  (cytosol)
   Genes: Latilactobacillus_curvatus_ELA214061__testmultiplegenomes.RAST.CDS.537

16. uridine kinase (UTP:Uridine)
   Uridine + UTP -> H+ + UDP + UMP  (cytosol)
   Genes: Latilactobacillus_curvatus_ELA214061__testmultiplegenomes.RAST.CDS.537

17. uridine kinase (dCTP:Uridine)
   dCTP + Uridine -> dCDP + H+ + UMP  (cytosol)
   Genes: Latilactobacillus_curvatus_ELA214061__testmultiplegenomes.RAST.CDS.537

18. uridine kinase (dUTP:Uridine)
   dUTP + Uridine -> dUDP + H+ + UMP  (cytosol)
   Genes: Latilactobacillus_curvatus_ELA214061__testmultiplegenomes.RAST.CDS.537

19. uridine kinase (dATP:Uridine)
   dATP + Uridine -> dADP + H+ + UMP  (cytosol)
   Genes: Latilactobacillus_curvatus_ELA214061__testmultiplegenomes.RAST.CDS.537

20. uridine kinase (dGTP:Uridine)
   dGTP + Uridine -> dGDP + H+ + UMP  (cytosol)
   Genes: Latilactobacillus_curvatus_ELA214061__testmultiplegenomes.RAST.CDS.537

21. uridine kinase (dTTP:Uridine)
   dTTP + Uridine -> dTDP + H+ + UMP  (cytosol)
   Genes: Latilactobacillus_curvatus_ELA214061__testmultiplegenomes.RAST.CDS.537

Genes: Latilactobacillus_curvatus_ELA214061__testmultiplegenomes.RAST.CDS.712, Latilactobacillus_curvatus_ELA214061__testmultiplegenomes.RAST.CDS.709, Latilactobacillus_curvatus_ELA214061__testmultiplegenomes.RAST.CDS.710, Latilactobacillus_curvatus_ELA214061__testmultiplegenomes.RAST.CDS.470, Latilactobacillus_curvatus_ELA214061__testmultiplegenomes.RAST.CDS.708, Latilactobacillus_curvatus_ELA214061__testmultiplegenomes.RAST.CDS.707, Latilactobacillus_curvatus_ELA214061__testmultiplegenomes.RAST.CDS.711, Latilactobacillus_curvatus_ELA214061__testmultiplegenomes.RAST.CDS.706, Latilactobacillus_curvatus_ELA214061__testmultiplegenomes.RAST.CDS.705, Latilactobacillus_curvatus_ELA214061__testmultiplegenomes.RAST.CDS.537

Subsystem: Pyrimidine synthesis